Pyrimidine metabolism - Campylobacter jejuni RM1221
KEGG pathway cjr00240
Organism: Campylobacter jejuni RM1221 (Prokaryotes > Bacteria > Campylobacterota > Campylobacter)
Genes are placed on KEGG's reference pathway by orthology. The organism may not use every step.
Class: Metabolism > Nucleotide metabolism

## Pyrimidine ribonucleotide biosynthesis, UMP => UDP/UTP,CDP/CTP (module M00052, complete in this genome)
(1) UMP <=> UDP. ATP + UMP <=> ADP + UDP (R00158, EC 2.7.4.22). Catalysed by uridylate kinase: pyrH (CJE1410).
(2) UDP <=> UTP. ATP + UDP <=> ADP + UTP (R00156, EC 2.7.4.6). Catalysed by nucleoside-diphosphate kinase: ndk (CJE0377).
(3) UTP => CTP. ATP + UTP + Ammonia <=> ADP + Orthophosphate + CTP (R00571, EC 6.3.4.2). Catalysed by CTP synthase: pyrG (CJE0027). Alternatively: ATP + UTP + L-Glutamine + H2O <=> ADP + Orthophosphate + CTP + L-Glutamate (R00573, EC 6.3.4.2). Catalysed by CTP synthase: pyrG.
(4) CTP <=> CDP. ATP + CDP <=> ADP + CTP (R00570, EC 2.7.4.6). Catalysed by nucleoside-diphosphate kinase: ndk.

## Deoxyribonucleotide biosynthesis, ADP/GDP/CDP/UDP => dATP/dGTP/dCTP/dUTP (module M00053, complete in this genome)
(1) ADP => dADP. dADP + Thioredoxin disulfide + H2O <=> Thioredoxin + ADP (R02017, EC 1.17.4.1). Catalysed by ribonucleoside-diphosphate reductase alpha chain: nrdA (CJE0024); ribonucleoside-diphosphate reductase beta chain: nrdB (CJE0282).
(2) dADP => dATP. ATP + dADP <=> ADP + dATP (R01137, EC 2.7.4.6). Catalysed by nucleoside-diphosphate kinase: ndk.
(3) New starting compound: GDP => dGDP. dGDP + Thioredoxin disulfide + H2O <=> GDP + Thioredoxin (R02019, EC 1.17.4.1). Catalysed by ribonucleoside-diphosphate reductase alpha chain: nrdA; ribonucleoside-diphosphate reductase beta chain: nrdB.
(4) dGDP => dGTP. ATP + dGDP <=> ADP + dGTP (R01857, EC 2.7.4.6). Catalysed by nucleoside-diphosphate kinase: ndk.
(5) New starting compound: CDP => dCDP. dCDP + Thioredoxin disulfide + H2O <=> Thioredoxin + CDP (R02024, EC 1.17.4.1). Catalysed by ribonucleoside-diphosphate reductase alpha chain: nrdA; ribonucleoside-diphosphate reductase beta chain: nrdB.
(6) dCDP <=> dCTP. ATP + dCDP <=> ADP + dCTP (R02326, EC 2.7.4.6). Catalysed by nucleoside-diphosphate kinase: ndk.
(7) New starting compound: UDP => dUDP. dUDP + Thioredoxin disulfide + H2O <=> Thioredoxin + UDP (R02018, EC 1.17.4.1). Catalysed by ribonucleoside-diphosphate reductase alpha chain: nrdA; ribonucleoside-diphosphate reductase beta chain: nrdB.
(8) dUDP <=> dUTP. ATP + dUDP <=> ADP + dUTP (R02331, EC 2.7.4.6). Catalysed by nucleoside-diphosphate kinase: ndk.

## De novo pyrimidine biosynthesis, glutamine (+ PRPP) => UMP (module M00051, partly present)
(1) L-Glutamine => Carbamoyl phosphate. 2 ATP + L-Glutamine + HCO3- + H2O <=> 2 ADP + Orthophosphate + L-Glutamate + Carbamoyl phosphate (R00575, EC 6.3.5.5). Catalysed by carbamoyl-phosphate synthase large subunit: carB (CJE0327); carbamoyl-phosphate synthase small subunit: carA (CJE1667).
(2) Carbamoyl phosphate => N-Carbamoyl-L-aspartate. Carbamoyl phosphate + L-Aspartate <=> Orthophosphate + N-Carbamoyl-L-aspartate (R01397, EC 2.1.3.2). Catalysed by aspartate carbamoyltransferase catalytic subunit: pyrB (CJE1241).
(3) N-Carbamoyl-L-aspartate <=> (S)-Dihydroorotate. (S)-Dihydroorotate + H2O <=> N-Carbamoyl-L-aspartate (R01993, EC 3.5.2.3). Catalysed by dihydroorotase: CJE1329, pyrC (CJE0309).
(4) (S)-Dihydroorotate <=> Orotate. (S)-Dihydroorotate + Quinone <=> Orotate + Hydroquinone (R01868, EC 1.3.5.2). Catalysed by dihydroorotate dehydrogenase: pyrD (CJE0895).
(5) Orotate + 5-Phospho-alpha-D-ribose 1-diphosphate <=> Orotidine 5'-phosphate. Orotidine 5'-phosphate + Diphosphate <=> Orotate + 5-Phospho-alpha-D-ribose 1-diphosphate (R01870, EC 2.4.2.10). Catalysed by orotate phosphoribosyltransferase: pyrE (CJE0284).
(6) Orotidine 5'-phosphate => UMP. Orotidine 5'-phosphate <=> UMP + CO2 (R00965, EC 4.1.1.23). Catalysed by orotidine-5'-phosphate decarboxylase: pyrF (CJE0430).

## Pyrimidine deoxyribonucleotide biosynthesis, UDP => dTTP (module M00938, partly present)
(1) UDP => dUDP. Reaction R02018 (nrdA, nrdB), as in step 7 of module M00053.
(2) dUDP <=> dUTP. Reaction R02331 (ndk), as in step 8 of module M00053.
(3) dUTP => dUMP. Reaction R02100. No gene is listed for this step.
(4) dUMP => dTMP. 5,10-Methylenetetrahydrofolate + dUMP + NADPH + H+ <=> Tetrahydrofolate + dTMP + NADP+ (R06613, EC 2.1.1.148). Catalysed by thymidylate synthase (FAD): thyX (CJE0026).
(5) dTMP => dTDP. ATP + dTMP <=> ADP + dTDP (R02094, EC 2.7.4.9). Catalysed by dTMP kinase: tmk (CJE0857).
(6) dTDP <=> dTTP. ATP + dTDP <=> ADP + dTTP (R02093, EC 2.7.4.6). Catalysed by nucleoside-diphosphate kinase: ndk.

## Further reactions
3-Oxopropanoate => 3-Hydroxypropanoate. 3-Hydroxypropanoate + NADP+ <=> 3-Oxopropanoate + NADPH + H+ (R09289, EC 1.1.1.-). Catalysed by 3-hydroxy acid dehydrogenase / malonic semialdehyde reductase: CJE0920.
Uracil => UMP. UMP + Diphosphate <=> Uracil + 5-Phospho-alpha-D-ribose 1-diphosphate (R00966, EC 2.4.2.9). Catalysed by uracil phosphoribosyltransferase: upp (CJE1478).
UMP => Uridine. UMP + H2O <=> Uridine + Orthophosphate (R00963, EC 3.1.3.5). Catalysed by 5'/3'-nucleotidase: surE (CJE0339).
dUMP => dUDP. ATP + dUMP <=> ADP + dUDP (R02098, EC 2.7.4.9). Catalysed by dTMP kinase: tmk.
dUMP => Deoxyuridine. dUMP + H2O <=> Deoxyuridine + Orthophosphate (R02102, EC 3.1.3.5). Catalysed by 5'/3'-nucleotidase: surE.
dTMP => Thymidine. dTMP + H2O <=> Thymidine + Orthophosphate (R01569, EC 3.1.3.5). Catalysed by 5'/3'-nucleotidase: surE.
dTTP => dTMP. dTTP + H2O <=> dTMP + Diphosphate (R11323, EC 3.6.1.-). Catalysed by nucleoside triphosphate pyrophosphatase: CJE0614.
UTP => UMP. UTP + H2O <=> UMP + Diphosphate (R00662, EC 3.6.1.-). Catalysed by nucleoside triphosphate pyrophosphatase: CJE0614.
CTP => CMP. CTP + H2O <=> CMP + Diphosphate (R00515, EC 3.6.1.-). Catalysed by nucleoside triphosphate pyrophosphatase: CJE0614.
CMP => Cytidine. CMP + H2O <=> Cytidine + Orthophosphate (R00511, EC 3.1.3.5). Catalysed by 5'/3'-nucleotidase: surE.
dCMP => Deoxycytidine. dCMP + H2O <=> Deoxycytidine + Orthophosphate (R01664, EC 3.1.3.5). Catalysed by 5'/3'-nucleotidase: surE.
2'-Deoxy-5-hydroxymethylcytidine-5'-diphosphate => 2'-Deoxy-5-hydroxymethylcytidine-5'-triphosphate. 2'-Deoxy-5-hydroxymethylcytidine-5'-diphosphate + ATP <=> 2'-Deoxy-5-hydroxymethylcytidine-5'-triphosphate + ADP (R00139, EC 2.7.4.6). Catalysed by nucleoside-diphosphate kinase: ndk.
dCTP => dUTP. dCTP + H2O <=> dUTP + Ammonia (R02325, EC 3.5.4.13). Catalysed by dCTP deaminase: CJE1484.
3'-UMP => Uridine. 3'-UMP + H2O <=> Uridine + Orthophosphate (R01877, EC 3.1.3.6). Catalysed by 5'/3'-nucleotidase: surE.
3'-CMP => Cytidine. 3'-CMP + H2O <=> Cytidine + Orthophosphate (R02370, EC 3.1.3.6). Catalysed by 5'/3'-nucleotidase: surE.

## Modules complete in this genome
Pyrimidine ribonucleotide biosynthesis, UMP => UDP/UTP,CDP/CTP (M00052)
Deoxyribonucleotide biosynthesis, ADP/GDP/CDP/UDP => dATP/dGTP/dCTP/dUTP (M00053)
